octane oxidation in an organism or community that the file does not name
Subsystem of C_symbiosum (DriesClose/Validation-PaRMMoSaHN), a genome-scale metabolic model of an organism or community that the file does not name. It holds 59 reactions and 2 genes.

1. 2,5-dioxopentanoate:NADP+ 5-oxidoreductase, EC 1.2.1.3, 1.1.1.70
   H2O + NADP + 2,5-Dioxopentanoate <-> 2 H+ + 2-Oxoglutarate + NADPH  (cytosol)
   Genes: NOEMGP_11310

2. Acetaldehyde:NAD+ oxidoreductase, EC 1.2.1.3, 1.1.1.70
   H2O + NAD + Acetaldehyde -> 2 H+ + NADH + Acetate  (cytosol)
   Genes: NOEMGP_11310

3. 3-aminopropanal:NAD+ oxidoreductase, EC 1.2.1.3, 1.1.1.70
   2 H+ + NADH + beta-Alanine <-> H2O + NAD + 3-Aminopropanal  (cytosol)
   Genes: NOEMGP_11310

4. Butanoate:CoA ligase (AMP-forming), EC 6.2.1.3
   ATP + CoA + Butyrate -> PPi + H+ + AMP + Butyryl-CoA  (cytosol)

5. Palmitate:CoA ligase (AMP-forming), EC 6.2.1.3
   ATP + CoA + Palmitate -> PPi + H+ + AMP + Palmitoyl-CoA  (cytosol)

6. D-Glyceraldehyde:NAD+ oxidoreductase, EC 1.2.1.3, 1.1.1.70
   H2O + NAD + D-Glyceraldehyde -> 2 H+ + NADH + Glycerate  (cytosol)
   Genes: NOEMGP_11310

7. 4-Aminobutyraldehyde:NAD+ oxidoreductase, EC 1.2.1.3, 1.1.1.70
   H2O + NADP + 4-Aminobutanal -> 2 H+ + NADPH + GABA  (cytosol)
   Genes: NOEMGP_11310

8. 4-aminobutanal:NAD+ 1-oxidoreductase, EC 1.2.1.3, 1.1.1.70
   H2O + NAD + 4-Aminobutanal -> 2 H+ + NADH + GABA  (cytosol)
   Genes: NOEMGP_11310

9. Indole-3-acetaldehyde:NAD+ oxidoreductase, EC 1.2.1.3, 1.1.1.70
   H2O + NAD + Indoleacetaldehyde <-> 2 H+ + NADH + Indoleacetate  (cytosol)
   Genes: NOEMGP_11310

10. 2-Propyn-1-al:NAD+ oxidoreductase, EC 1.2.1.3, 1.1.1.70
   H2O + NAD + 2-Propyn-1-al <-> 2 H+ + NADH + Propynoate  (cytosol)
   Genes: NOEMGP_11310

11. D-Glucuronolactone:NAD+ oxidoreductase, EC 1.2.1.3, 1.1.1.70
   2 H2O + NAD + Glucurone -> 3 H+ + NADH + D-Glucarate  (cytosol)
   Genes: NOEMGP_11310

12. 4-Trimethylammoniobutanal:NAD+ 1-oxidoreductase, EC 1.2.1.3, 1.1.1.70
   H2O + NAD + 4-Trimethylammoniobutanal <-> 2 H+ + NADH + gamma-butyrobetaine  (cytosol)
   Genes: NOEMGP_11310

13. 3,4-Dihydroxyphenylacetaldehyde:NAD+ oxidoreductase, EC 1.2.1.3, 1.1.1.70
   H2O + NAD + Protocatechuatealdehyde <-> 2 H+ + NADH + Homoprotocatechuate  (cytosol)
   Genes: NOEMGP_11310

14. (S)-Methylmalonate semialdehyde:NAD+ oxidoreductase, EC 1.2.1.3, 1.1.1.70
   H2O + NAD + 3-Oxo-2-methylpropanoate <-> 2 H+ + NADH + Methylmalonate  (cytosol)
   Genes: NOEMGP_11310

15. Imidazole acetaldehyde:NAD+ oxidoreductase, EC 1.2.1.3, 1.1.1.70
   H2O + NAD + Imidazole acetaldehyde <-> 2 H+ + NADH + 4-Imidazoleacetate  (cytosol)
   Genes: NOEMGP_11310

16. 3alpha,7alpha-Dihydroxy-5beta-cholestan-26-al:NAD+ oxidoreductase, EC 1.2.1.3, 1.1.1.70
   H2O + NAD + 3alpha,7alpha-Dihydroxy-5beta-cholestan-26-al <-> 2 H+ + NADH + 3alpha,7alpha-Dihydroxy-5beta-cholestanate  (cytosol)
   Genes: NOEMGP_11310

17. 3,4-Dihydroxymandelaldehyde:NAD+ oxidoreductase, EC 1.2.1.3, 1.1.1.70
   H2O + NAD + 3,4-Dihydroxymandelaldehyde <-> 2 H+ + NADH + Dihydroxymandelic acid  (cytosol)
   Genes: NOEMGP_11310

18. 3-Methoxy-4-hydroxyphenylglycolaldehyde:NAD+ oxidoreductase, EC 1.2.1.3, 1.1.1.70
   H2O + NAD + 3-Methoxy-4-hydroxyphenylglycolaldehyde <-> 2 H+ + NADH + Vanillylmandelic acid  (cytosol)
   Genes: NOEMGP_11310

19. 5-Hydroxyindoleacetaldehyde:NAD+ oxidoreductase, EC 1.2.1.3, 1.1.1.70
   H2O + NAD + 5-Hydroxyindoleacetaldehyde <-> 2 H+ + NADH + 5-Hydroxyindoleacetate  (cytosol)
   Genes: NOEMGP_11310

20. N4-Acetylaminobutanal:NAD+ oxidoreductase, EC 1.2.1.3, 1.1.1.70
   H2O + NAD + N4-Acetylaminobutanal <-> 2 H+ + NADH + 4-Acetamidobutanoate  (cytosol)
   Genes: NOEMGP_11310

21. Chloroacetaldehyde:NAD+ oxidoreductase, EC 1.2.1.3, 1.1.1.70
   H2O + NAD + 2-Chloroethanal <-> 2 H+ + NADH + Chloroacetic acid  (cytosol)
   Genes: NOEMGP_11310

22. Aldehyde:NAD+ oxidoreductase, EC 1.2.1.3, 1.1.1.70
   H2O + NAD + Perillaldehyde <-> 2 H+ + NADH + Perillic acid  (cytosol)
   Genes: NOEMGP_11310

23. FACOAL140(ISO), EC 6.2.1.3
   ATP + CoA + fa1 -> PPi + AMP + fa1coa  (cytosol)

24. FACOAL150(anteiso), EC 6.2.1.3
   ATP + CoA + fa4 -> PPi + AMP + fa4coa  (cytosol)

25. FACOAL150(ISO), EC 6.2.1.3
   ATP + CoA + fa3 -> PPi + AMP + fa3coa  (cytosol)

26. FACOAL160(ISO), EC 6.2.1.3
   ATP + CoA + fa6 -> PPi + AMP + fa6coa  (cytosol)

27. FACOAL170(anteiso), EC 6.2.1.3
   ATP + CoA + fa12 -> PPi + AMP + fa12coa  (cytosol)

28. FACOAL170(ISO), EC 6.2.1.3
   ATP + CoA + fa11 -> PPi + AMP + fa11coa  (cytosol)

29. acyl-coenzyme A ligase, EC 6.2.1.3
   ATP + CoA + Myristic acid -> PPi + H+ + AMP + Myristoyl-CoA  (cytosol)

30. Rubredoxin:NAD+ oxidoreductase, EC 1.18.1.3
   H+ + NAD + 2 Reduced rubredoxin <-> NADH + 2 Oxidized rubredoxin  (cytosol)
   Genes: NOEMGP_19180

31. fatty-acid-CoA ligase (decanoate transport via vectoral Co-A coupling), EC 6.2.1.3
   ATP [cytosol] + CoA [cytosol] + H+ [extracellular space] + Decanoate [extracellular space] -> PPi [cytosol] + 2 H+ [cytosol] + AMP [cytosol] + Decanoyl-CoA [cytosol]

32. fatty-acid-CoA ligase (dodecanoate transport via vectoral Co-A coupling), EC 6.2.1.3
   ATP [cytosol] + CoA [cytosol] + H+ [extracellular space] + ddca [extracellular space] -> PPi [cytosol] + 2 H+ [cytosol] + AMP [cytosol] + Lauroyl-CoA [cytosol]

33. fatty-acid-CoA ligase (tetradecanoate transport via vectoral Co-A coupling), EC 6.2.1.3
   ATP [cytosol] + CoA [cytosol] + H+ [extracellular space] + Myristic acid [extracellular space] -> PPi [cytosol] + 2 H+ [cytosol] + AMP [cytosol] + Myristoyl-CoA [cytosol]

34. fatty-acid-CoA ligase (tetradecenoate transport via vectoral Co-A coupling), EC 6.2.1.3
   ATP [cytosol] + CoA [cytosol] + H+ [extracellular space] + tetradecenoate [extracellular space] -> PPi [cytosol] + H+ [cytosol] + AMP [cytosol] + Tetradecenoyl-CoA [cytosol]

35. fatty-acid-CoA ligase (hexadecanoate transport via vectoral Co-A coupling), EC 6.2.1.3
   ATP [cytosol] + CoA [cytosol] + H+ [extracellular space] + Palmitate [extracellular space] -> PPi [cytosol] + 2 H+ [cytosol] + AMP [cytosol] + Palmitoyl-CoA [cytosol]

36. fatty-acid-CoA ligase (hexadecenoate transport via vectoral Co-A coupling), EC 6.2.1.3
   ATP [cytosol] + CoA [cytosol] + H+ [extracellular space] + hexadecenoate [extracellular space] -> PPi [cytosol] + H+ [cytosol] + AMP [cytosol] + Hexadecenoyl-CoA [cytosol]

37. fatty-acid-CoA ligase (octadecanoate transport via vectoral Co-A coupling), EC 6.2.1.3
   ATP [cytosol] + CoA [cytosol] + H+ [extracellular space] + ocdca [extracellular space] -> PPi [cytosol] + 2 H+ [cytosol] + AMP [cytosol] + strcoa [cytosol]

38. fatty-acid-CoA ligase (octadecenoate transport via vectoral Co-A coupling), EC 6.2.1.3
   ATP [cytosol] + CoA [cytosol] + H+ [extracellular space] + octadecenoate [extracellular space] -> PPi [cytosol] + H+ [cytosol] + AMP [cytosol] + Octadecenoyl-CoA [cytosol]

39. fatty-acid-CoA ligase (hexanoate transport via vectoral Co-A coupling), EC 6.2.1.3
   ATP [cytosol] + CoA [cytosol] + H+ [extracellular space] + Hexanoate [extracellular space] -> PPi [cytosol] + 2 H+ [cytosol] + AMP [cytosol] + Hexanoyl-CoA [cytosol]

40. fatty-acid-CoA ligase (octanoate transport via vectoral Co-A coupling), EC 6.2.1.3
   ATP [cytosol] + CoA [cytosol] + H+ [extracellular space] + octanoate [extracellular space] -> PPi [cytosol] + 2 H+ [cytosol] + AMP [cytosol] + Octanoyl-CoA [cytosol]

41. fatty-acid--CoA ligase (octadecynoate), EC 6.2.1.3
   ATP + CoA + octadecynoate -> PPi + AMP + Octadecynoyl-CoA  (cytosol)

42. acyl-coenzyme A ligase, EC 6.2.1.3
   ATP + CoA + ocdca -> PPi + H+ + AMP + strcoa  (cytosol)

43. acyl-coenzyme A ligase, EC 6.2.1.3
   ATP + CoA + ddca -> PPi + H+ + AMP + Lauroyl-CoA  (cytosol)

44. fatty-acid--CoA ligase (decanoate), peroxisomal, EC 6.2.1.3
   ATP + CoA + Decanoate -> PPi + H+ + AMP + Decanoyl-CoA  (cytosol)

45. 1-octanal dehydrogenase (NAD+), EC 1.2.1.3, 1.1.1.70
   H2O + NAD + octanal <-> 2 H+ + NADH + octanoate  (cytosol)
   Genes: NOEMGP_11310

46. octanoyl-CoA ligase, EC 6.2.1.3
   ATP + CoA + octanoate -> PPi + H+ + AMP + Octanoyl-CoA  (cytosol)

47. fatty aldehyde dehydrogenase, EC 1.2.1.3, 1.1.1.70
   H2O + NAD + 1-Octanal <-> 2 H+ + NADH + octanoate  (cytosol)
   Genes: NOEMGP_11310

48. fatty-acid--CoA ligase (Iso-C16:1), EC 6.2.1.3
   ATP + CoA + Fatty acid (Iso-C16:1) <-> PPi + H+ + AMP + Iso-C16:1 CoA  (cytosol)

49. fatty-acid--CoA ligase (anteiso-C17:1), EC 6.2.1.3
   ATP + CoA + Fatty acid (Anteiso-C17:1) <-> PPi + H+ + AMP + Anteiso-C17:1 CoA  (cytosol)

50. fatty-acid--CoA ligase (Iso-C17:1), EC 6.2.1.3
   ATP + CoA + Fatty acid (Iso-C17:1) <-> PPi + H+ + AMP + Iso-C17:1 CoA  (cytosol)

51. fatty-acid--CoA ligase (Iso-C14:0), EC 6.2.1.3
   ATP + CoA + fa1 -> PPi + AMP + Iso-C14:0 CoA  (cytosol)

52. fatty-acid--CoA ligase (anteiso-C15:0), EC 6.2.1.3
   ATP + CoA + fa4 -> PPi + AMP + Anteiso-C15:0 CoA  (cytosol)

53. fatty-acid--CoA ligase (Iso-C15:0), EC 6.2.1.3
   ATP + CoA + fa3 -> PPi + AMP + Iso-C15:0 CoA  (cytosol)

54. fatty-acid--CoA ligase (Iso-C16:0), EC 6.2.1.3
   ATP + CoA + fa6 -> PPi + AMP + Iso-C16:0 CoA  (cytosol)

55. fatty-acid--CoA ligase (Iso-C17:0), EC 6.2.1.3
   ATP + CoA + fa11 -> PPi + AMP + Iso-C17:0 CoA  (cytosol)

56. acyl coa transferase (c18:1(c9)), EC 6.2.1.3
   ATP + CoA + Oleate -> PPi + H+ + AMP + cis-octadec-9-enoyl-coa  (cytosol)

57. aldehyde dehydrogenase, putative / antiquitin, putative, EC 1.2.1.3, 1.1.1.70
   H2O + NADP + Acetaldehyde -> 2 H+ + NADPH + Acetate  (cytosol)
   Genes: NOEMGP_11310

58. 3-Butyn-1-al:NAD+ oxidoreductase, EC 1.2.1.3, 1.1.1.70
   H2O + NAD + 3-Butyn-1-al <-> 2 H+ + NADH + 3-Butynoate  (cytosol)
   Genes: NOEMGP_11310

59. ALDEHYDE DEHYDROGENASE, EC 1.2.1.3, 1.1.1.70
   H2O + NAD + 2-Oxopropanal -> 2 H+ + Pyruvate + NADH  (cytosol)
   Genes: NOEMGP_11310

Genes: NOEMGP_11310, NOEMGP_19180